# Biotin metabolism - Pseudomonas aeruginosa YL84
KEGG pathway paeg00780
Organism: Pseudomonas aeruginosa YL84 (Prokaryotes > Bacteria > other Gammaproteobacteria > Pseudomonas)
The steps and any description are KEGG's general ones. This genome's genes are matched to them by orthology.
Class: Metabolism > Metabolism of cofactors and vitamins

## Pimeloyl-ACP biosynthesis, BioC-BioH pathway, malonyl-ACP => pimeloyl-ACP (module M00572, complete in this genome)
(1) Malonyl-[acyl-carrier protein] => Malonyl-[acp] methyl ester. S-Adenosyl-L-methionine + Malonyl-[acyl-carrier protein] <=> S-Adenosyl-L-homocysteine + Malonyl-[acp] methyl ester (R09543, EC 2.1.1.197). Catalysed by malonyl-CoA O-methyltransferase: AI22_01365.
(2) Malonyl-[acp] methyl ester => 3-Ketoglutaryl-[acp] methyl ester. Malonyl-[acp] methyl ester + Malonyl-[acyl-carrier protein] <=> 3-Ketoglutaryl-[acp] methyl ester + CO2 + Acyl-carrier protein (R10115, EC 2.3.1.179, 2.3.1.41). Catalysed by 3-oxoacyl-[acyl-carrier-protein] synthase I: AI22_16010, AI22_03390; 3-oxoacyl-[acyl-carrier-protein] synthase II: AI22_23300, AI22_15540.
(3) 3-Ketoglutaryl-[acp] methyl ester => 3-Hydroxyglutaryl-[acp] methyl ester. 3-Ketoglutaryl-[acp] methyl ester + NADPH + H+ <=> 3-Hydroxyglutaryl-[acp] methyl ester + NADP+ (R10116, EC 1.1.1.100). Catalysed by 3-oxoacyl-[acyl-carrier protein] reductase: AI22_02975, AI22_07985, fabG (AI22_10210), fabG (AI22_23310), AI22_29230, AI22_14905, AI22_04170.
(4) 3-Hydroxyglutaryl-[acp] methyl ester => Enoylglutaryl-[acp] methyl ester. 3-Hydroxyglutaryl-[acp] methyl ester <=> Enoylglutaryl-[acp] methyl ester + H2O (R10117, EC 4.2.1.59). Catalysed by 3-hydroxyacyl-[acyl-carrier-protein] dehydratase: AI22_26720.
(5) Enoylglutaryl-[acp] methyl ester => Glutaryl-[acp] methyl ester. Enoylglutaryl-[acp] methyl ester + NADPH + H+ <=> Glutaryl-[acp] methyl ester + NADP+ (R10118, EC 1.3.1.10). Catalysed by enoyl-[acyl-carrier protein] reductase I: AI22_17060.
(6) Glutaryl-[acp] methyl ester => 3-Ketopimeloyl-[acp] methyl ester. Glutaryl-[acp] methyl ester + Malonyl-[acyl-carrier protein] <=> 3-Ketopimeloyl-[acp] methyl ester + CO2 + Acyl-carrier protein (R10119, EC 2.3.1.179, 2.3.1.41). Catalysed by 3-oxoacyl-[acyl-carrier-protein] synthase I: AI22_16010, AI22_03390; 3-oxoacyl-[acyl-carrier-protein] synthase II: AI22_23300, AI22_15540.
(7) 3-Ketopimeloyl-[acp] methyl ester => 3-Hydroxypimeloyl-[acp] methyl ester. 3-Ketopimeloyl-[acp] methyl ester + NADPH + H+ <=> 3-Hydroxypimeloyl-[acp] methyl ester + NADP+ (R10120, EC 1.1.1.100). Catalysed by 3-oxoacyl-[acyl-carrier protein] reductase: AI22_02975, AI22_07985, fabG, AI22_29230, AI22_14905, AI22_04170.
(8) 3-Hydroxypimeloyl-[acp] methyl ester => Enoylpimeloyl-[acp] methyl ester. 3-Hydroxypimeloyl-[acp] methyl ester <=> Enoylpimeloyl-[acp] methyl ester + H2O (R10121, EC 4.2.1.59). Catalysed by 3-hydroxyacyl-[acyl-carrier-protein] dehydratase: AI22_26720.
(9) Enoylpimeloyl-[acp] methyl ester => Pimeloyl-[acyl-carrier protein] methyl ester. Enoylpimeloyl-[acp] methyl ester + NADPH + H+ <=> Pimeloyl-[acyl-carrier protein] methyl ester + NADP+ (R10122, EC 1.3.1.10). Catalysed by enoyl-[acyl-carrier protein] reductase I: AI22_17060.
(10) Pimeloyl-[acyl-carrier protein] methyl ester => Pimeloyl-[acyl-carrier protein]. Pimeloyl-[acyl-carrier protein] methyl ester + H2O <=> Pimeloyl-[acyl-carrier protein] + Methanol (R09725, EC 3.1.1.85). Catalysed by pimeloyl-[acyl-carrier protein] methyl ester esterase: AI22_01370.

## Biotin biosynthesis, pimeloyl-ACP/CoA => biotin (module M00123, complete in this genome)
(1) Pimeloyl-[acyl-carrier protein] => 8-Amino-7-oxononanoate. Pimeloyl-[acyl-carrier protein] + L-Alanine <=> 8-Amino-7-oxononanoate + Acyl-carrier protein + CO2 (R10124, EC 2.3.1.47). Catalysed by 8-amino-7-oxononanoate synthase: AI22_01375.
(2) New starting compound: Pimeloyl-CoA => 8-Amino-7-oxononanoate. Pimeloyl-CoA + L-Alanine <=> 8-Amino-7-oxononanoate + CoA + CO2 (R03210, EC 2.3.1.47). Catalysed by 8-amino-7-oxononanoate synthase: AI22_01375.
(3) 8-Amino-7-oxononanoate => 7,8-Diaminononanoate. S-Adenosyl-L-methionine + 8-Amino-7-oxononanoate <=> S-Adenosyl-4-methylthio-2-oxobutanoate + 7,8-Diaminononanoate (R03231, EC 2.6.1.62). Catalysed by adenosylmethionine---8-amino-7-oxononanoate aminotransferase: AI22_01770.
(4) 7,8-Diaminononanoate => Dethiobiotin. ATP + 7,8-Diaminononanoate + CO2 <=> ADP + Orthophosphate + Dethiobiotin (R03182, EC 6.3.3.3). Catalysed by dethiobiotin synthetase: AI22_01360.
(5) Dethiobiotin => Biotin. Dethiobiotin + Sulfur donor + 2 S-Adenosyl-L-methionine + 2 e- + 2 H+ <=> Biotin + 2 L-Methionine + 2 5'-Deoxyadenosine (R01078, EC 2.8.1.6). Catalysed by biotin synthase: AI22_01380.

## Further reactions
8-Amino-7-(carboxyamino)nonanoate => Dethiobiotin. 8-Amino-7-(carboxyamino)nonanoate + ATP <=> Dethiobiotin + ADP + Orthophosphate (R12934, EC 6.3.3.3). Catalysed by dethiobiotin synthetase: AI22_01360.
Biotin => Biotinyl-5'-AMP. ATP + Biotin <=> Diphosphate + Biotinyl-5'-AMP (R01074, EC 6.3.4.15). Catalysed by BirA family transcriptional regulator, biotin operon repressor / biotin---[acetyl-CoA-carboxylase] ligase: AI22_00510.
Biotinyl-5'-AMP => Holo-[carboxylase]. Biotinyl-5'-AMP + Apo-[carboxylase] <=> AMP + Holo-[carboxylase] (R05145, EC 6.3.4.15). Catalysed by BirA family transcriptional regulator, biotin operon repressor / biotin---[acetyl-CoA-carboxylase] ligase: AI22_00510.

## Modules complete in this genome
Biotin biosynthesis, pimeloyl-ACP/CoA => biotin (M00123)
Pimeloyl-ACP biosynthesis, BioC-BioH pathway, malonyl-ACP => pimeloyl-ACP (M00572)
